One subsystem of GFM_MEintmetabat1091_SEED_model (celawson87/reverseEcology), a genome-scale metabolic model of an organism or community that the file does not name: 3 reactions and 20 genes.
The model file names no subsystems; reactions are grouped by the subsystem or pathway that their identifiers have in BiGG, VMH, KEGG or MetaCyc, so a group may be only a fragment of its pathway.

1. (S)-3-Hydroxybutanoyl-CoA:NAD+ oxidoreductase, EC 1.1.1.35
   (S)-3-Hydroxybutyryl-CoA + NAD ⇌ H+ + NADH + Acetoacetyl-CoA  (cytosol_0)
   Genes: unknown gene and kb|g.236095.CDS.1085

2. Acetyl-CoA:acetyl-CoA C-acetyltransferase, EC 2.3.1.16
   2 Acetyl-CoA ⇌ CoA + Acetoacetyl-CoA  (cytosol_0)
   Genes: (kb|g.236095.CDS.1791 or kb|g.236095.CDS.1036 or kb|g.236095.CDS.1132 or kb|g.236095.CDS.617 or kb|g.236095.CDS.403 or kb|g.236095.CDS.1562 or kb|g.236095.CDS.1375) or (kb|g.236095.CDS.1791 or kb|g.236095.CDS.1036 or kb|g.236095.CDS.1132 or kb|g.236095.CDS.617 or kb|g.236095.CDS.403 or kb|g.236095.CDS.1562)

3. (S)-3-Hydroxybutanoyl-CoA hydro-lyase, EC 4.2.1.17
   (S)-3-Hydroxybutyryl-CoA ⇌ Crotonyl-CoA + H2O  (cytosol_0)
   Genes: kb|g.236095.CDS.1533 or kb|g.236095.CDS.1534 or kb|g.236095.CDS.1321 or kb|g.236095.CDS.285 or kb|g.236095.CDS.762 or kb|g.236095.CDS.610 or kb|g.236095.CDS.1665 or kb|g.236095.CDS.616 or kb|g.236095.CDS.523 or kb|g.236095.CDS.1292 or kb|g.236095.CDS.445 or kb|g.236095.CDS.679

Genes: kb|g.236095.CDS.1085, kb|g.236095.CDS.1533, kb|g.236095.CDS.1534, kb|g.236095.CDS.1321, kb|g.236095.CDS.285, kb|g.236095.CDS.762, kb|g.236095.CDS.610, kb|g.236095.CDS.1665, kb|g.236095.CDS.616, kb|g.236095.CDS.523, kb|g.236095.CDS.1292, kb|g.236095.CDS.445, kb|g.236095.CDS.679, kb|g.236095.CDS.1791, kb|g.236095.CDS.1036, kb|g.236095.CDS.1132, kb|g.236095.CDS.617, kb|g.236095.CDS.403, kb|g.236095.CDS.1562, kb|g.236095.CDS.1375

Subsystem: Fatty Acid Degradation